testModelManipulation (opencobra/cobratoolbox): Pyruvate Metabolism
Organism: Escherichia coli str. K-12 substr. MG1655
11 reactions and 21 genes.

1. Acetate kinase (ACKr_f), EC 2.7.2.1, 2.7.2.15
   Acetate + ATP C10H12N5O13P3 => Acetyl phosphate + ADP C10H12N5O10P2  (cytosol)
   Genes: ackA [b2296] or purT [b1849] or tdcD [b3115]

2. Acetate kinase (ACKr_b), EC 2.7.2.1, 2.7.2.15
   Acetyl phosphate + ADP C10H12N5O10P2 => Acetate + ATP C10H12N5O13P3  (cytosol)
   Genes: ackA [b2296] or purT [b1849] or tdcD [b3115]

3. Acetyl-CoA synthetase (ACS), EC 6.2.1.1
   Acetate + ATP C10H12N5O13P3 + Coenzyme A => Acetyl-CoA + AMP C10H12N5O7P + Diphosphate  (cytosol)
   Genes: acs [b4069]

4. Acetaldehyde dehydrogenase (ADHEr_f)
   Acetyl-CoA + 2 H+ + 2 Nicotinamide adenine dinucleotide - reduced => Coenzyme A + Ethanol + 2 Nicotinamide adenine dinucleotide  (cytosol)
   Genes: adhE [b1241]

5. Acetaldehyde dehydrogenase (ADHEr_b)
   Coenzyme A + Ethanol + 2 Nicotinamide adenine dinucleotide => Acetyl-CoA + 2 H+ + 2 Nicotinamide adenine dinucleotide - reduced  (cytosol)
   Genes: adhE [b1241]

6. Phosphotransacetylase (PTAr_f), EC 2.3.1.8
   Acetyl-CoA + Phosphate => Acetyl phosphate + Coenzyme A  (cytosol)
   Genes: pta [b2297] or eutD [b2458]

7. Phosphotransacetylase (PTAr_b), EC 2.3.1.8
   Acetyl phosphate + Coenzyme A => Acetyl-CoA + Phosphate  (cytosol)
   Genes: pta [b2297] or eutD [b2458]

8. Formate-hydrogen lyase (FHL)
   Formate + H+ => CO2 + Hydrogen  (cytosol)
   Genes: fdhF [b4079] and (hycG [b2719] and hycF [b2720] and hycE [b2721] and hycD [b2722] and hycC [b2723] and hycB [b2724])

9. D-lactate dehydrogenase (LDH_D_f), EC 1.1.1.28
   lac-D + Nicotinamide adenine dinucleotide => H+ + Nicotinamide adenine dinucleotide - reduced + Pyruvate  (cytosol)
   Genes: dld [b2133] or ldhA [b1380]

10. D-lactate dehydrogenase (LDH_D_b), EC 1.1.1.28
   H+ + Nicotinamide adenine dinucleotide - reduced + Pyruvate => lac-D + Nicotinamide adenine dinucleotide  (cytosol)
   Genes: dld [b2133] or ldhA [b1380]

11. Pyruvate formate lyase (PFL), EC 2.3.1.54
   Coenzyme A + Pyruvate => Acetyl-CoA + Formate  (cytosol)
   Genes: (pflD [b3951] and pflC [b3952]) or tdcE [b3114] or (pflA [b0902] and pflB [b0903])

Genes: ackA, purT, tdcD, acs, adhE, fdhF, hycG, hycF, hycE, hycD, hycC, hycB, dld, ldhA, pflD, pflC, tdcE, pflA, pflB, pta, eutD